# Cardiolipin Biosynthesis CL(8:0/11:0/i-21:0/a-25:0) (SMP0667939)

Organism: Rattus norvegicus
Category: Metabolite Pathway / Metabolic
Propagated by homology from SMP0226973

## Description
Cardiolipin (CL) is an important component of the inner mitochondrial membrane where it constitutes about 20% of the total lipid composition. It is essential for the optimal function of numerous enzymes that are involved in mitochondrial energy metabolism (Wikipedia). Cardiolipin biosynthesis occurs mainly in the mitochondria, but there also exists an alternative synthesis route for CDP-diacylglycerol that takes place in the endoplasmic reticulum. This second route may supplement this pathway. All membrane-localized enzymes are coloured dark green in the image. First, dihydroxyacetone phosphate (or glycerone phosphate) from glycolysis is used by the cytosolic enzyme glycerol-3-phosphate dehydrogenase [NAD(+)] to synthesize sn-glycerol 3-phosphate. Second, the mitochondrial outer membrane enzyme glycerol-3-phosphate acyltransferase esterifies an acyl-group to the sn-1 position of sn-glycerol 3-phosphate to form 1-acyl-sn-glycerol 3-phosphate (lysophosphatidic acid or LPA). Third, the enzyme 1-acyl-sn-glycerol-3-phosphate acyltransferase converts LPA into phosphatidic acid (PA or 1,2-diacyl-sn-glycerol 3-phosphate) by esterifying an acyl-group to the sn-2 position of the glycerol backbone. PA is then transferred to the inner mitochondrial membrane to continue cardiolipin synthesis. Fourth, magnesium-dependent phosphatidate cytidylyltransferase catalyzes the conversion of PA into CDP-diacylglycerol. Fifth, CDP-diacylglycerol--glycerol-3-phosphate 3-phosphatidyltransferase synthesizes phosphatidylglycerophosphate (PGP). Sixth, phosphatidylglycerophosphatase and protein-tyrosine phosphatase dephosphorylates PGP to form phosphatidylglycerol (PG). Last, cardiolipin synthase catalyzes the synthesis of cardiolipin by transferring a phosphatidyl group from a second CDP-diacylglycerol to PG. It requires a divalent metal cation cofactor.

## References
PMID 15057822, PMID 22673903, PMID 15489334, PMID 15632090